AGORA2 Salmonella enterica subsp enterica serovar Agona str 28 O 08: Cell wall biosynthesis
Organism: Salmonella enterica subsp enterica serovar Agona str 28 O 08
38 reactions and 40 genes.

1. R07384 (CDPEAS)
   CMP + 2 H+ + Plasmenylethanolamine <-> 1-Alkenyl-2-acylglycerol + CDP-ethanolamine(1-)  (cytosol)
   Genes: WP_000964138.1 or SA28_RS08105

2. Ethanolamine ammonia-lyase (ETHAAL), EC 4.3.1.7
   Ethanolamine -> Acetaldehyde + Ammonium  (cytosol)
   Genes: (SA28_RS24940 or WP_000769990.1) or (WP_000372344.1 or SA28_RS24935) or (WP_000423763.1 or SA28_RS16235)

3. Ethanolamine phosphorylase (ETHAP), EC 4.99.1.-
   Ethanolamine + phosphate -> (2-Aminoethyl)phosphonate + Hydrogen peroxide  (cytosol)
   Genes: SA28_RS17540 or SA28_RS17225

4. glucosamine-1-phosphate N-acetyltransferase (G1PACT), EC 2.3.1.157
   Acetyl-CoA + D-Glucosamine 1-phosphate -> N-Acetyl-D-glucosamine 1-phosphate + CoA + H+  (cytosol)
   Genes: 1265615.3.3665_5_4.peg

5. glutamine synthetase (uaaAgld) (GLNSP1), EC 6.3.1.2
   ATP + Ammonium + Undecaprenyl-diphospho-N-acetylmuramoyl-(N-acetylglucosamine)-L-alanyl-D-glutamyl-L-lysyl-D-alanyl-D-alanine -> ADP + H+ + phosphate + Undecaprenyl-diphospho-N-acetylmuramoyl-(N-acetylglucosamine)-L-alanyl-D-glutaminyl-L-lysyl-D-alanyl-D-alanine  (cytosol)
   Genes: SA28_RS19490

6. Hexadecanoyl(palmitoyl)-glycerol-3-phosphate O-acyltransferase (HDG3PACT)
   Glycerol 3-phosphate + fa6coa,Iso-C16:0 CoA Isohexadecanoyl-CoA <-> 1-hexadecanoyl-sn-glycerol 3-phosphate + CoA  (cytosol)
   Genes: (SA28_RS12730 or WP_001272784.1) or (SA28_RS16435 and SA28_RS10025)

7. phosphoglucosamine mutase (PGAMT), EC 5.4.2.10
   D-Glucosamine 1-phosphate <-> D-Glucosamine 6-phosphate  (cytosol)
   Genes: 1265615.3.768_3.peg

8. Stearoyl-glycerol-3-phosphate O-acyltransferase (SGAT)
   Glycerol 3-phosphate + Stearoyl-CoA (n-C18:0CoA) -> 1-octadecanoyl-sn-glycerol 3-phosphate + CoA  (cytosol)
   Genes: (SA28_RS12730 or WP_001272784.1) or (SA28_RS10025 and SA28_RS16435)

9. Tetradecanoyl-CoA(myristoyl)-glycerol-3-phosphate O-acyltransferase (TDG3PACT)
   Glycerol 3-phosphate + Tetradecanoyl-CoA (n-C14:0CoA) <-> 1-tetradecanoyl-sn-glycerol 3-phosphate + CoA  (cytosol)
   Genes: (WP_001272784.1 or SA28_RS12730) or (SA28_RS16435 and SA28_RS10025)

10. dTDP-4-amino-4,6-dideoxy-D-glucose transaminase (TDPAGTA), EC 2.6.1.59
   dTDP-4-dehydro-6-deoxy-alpha-D-glucose(2-) + L-glutamate -> 2-Oxoglutarate + dTDP-4-amino-4,6-dideoxy-D-galactose  (cytosol)
   Genes: SA28_RS22970

11. dTDP-4-amino-4,6-dideoxy-D-glucose acetyltransferase (TDPADGAT), EC 2.3.1.210
   Acetyl-CoA + dTDP-4-amino-4,6-dideoxy-D-galactose -> CoA + dTDP-4-acetamido-4,6-dideoxy-D-galactose + H+  (cytosol)
   Genes: SA28_RS22965

12. DTDP-4-Dehydrorhamnose 3, 5-Epimerase (TDPDRE), EC 5.1.3.13
   dTDP-4-dehydro-6-deoxy-alpha-D-glucose(2-) -> dTDP-4-dehydro-6-deoxy-L-mannose(2-)  (cytosol)
   Genes: WP_001747576.1 or SA28_RS16880

13. myristoyl-lipoteichoic acid synthesis (n=24), linked, N-acetylglucosamine substituted (TECA5S140), EC 2.7.8.-
   Myristoyllipoteichoic acid (n=24), linked, unsubstituted + 24 UDP-N-acetyl-alpha-D-glucosamine(2-) <-> 24 H+ + Myristoyllipoteichoic acid (n=24), linked, N-acetyl-D-glucosamine + 24 UDP  (cytosol)
   Genes: SA28_RS22935

14. palmitoyl-lipoteichoic acid synthesis (n=24), linked, N-acetylglucosamine substituted (TECA5S160), EC 2.7.8.-
   Palmitoyllipoteichoic acid (n=24), linked, unsubstituted + 24 UDP-N-acetyl-alpha-D-glucosamine(2-) <-> 24 H+ + Palmitoyllipoteichoic acid (n=24), linked, N-acetyl-D-glucosamine + 24 UDP  (cytosol)
   Genes: SA28_RS22935

15. stearoyl-lipoteichoic acid synthesis (n=24), linked, N-acetylglucosamine substituted (TECA5S180), EC 2.7.8.-
   Stearoyllipoteichoic acid (n=24), linked, unsubstituted + 24 UDP-N-acetyl-alpha-D-glucosamine(2-) <-> 24 H+ + Stearoyllipoteichoic acid (n=24), linked, N-acetyl-D-glucosamine + 24 UDP  (cytosol)
   Genes: SA28_RS22935

16. anteisopentadecanoyl-lipoteichoic acid synthesis (n=24), linked, N-acetylglucosamine substituted (TECA5SAI15), EC 2.7.8.-
   Anteisopentadecanoyllipoteichoic acid (n=24), linked, unsubstituted + 24 UDP-N-acetyl-alpha-D-glucosamine(2-) <-> Anteisopentadecanoyllipoteichoic acid (n=24), linked, N-acetyl-D-glucosamine + 24 H+ + 24 UDP  (cytosol)
   Genes: SA28_RS22935

17. anteisoheptadecanoyl-lipoteichoic acid synthesis (n=24), linked, N-acetylglucosamine substituted (TECA5SAI17), EC 2.7.8.-
   Anteisoheptadecanoyllipoteichoic acid (n=24), linked, unsubstituted + 24 UDP-N-acetyl-alpha-D-glucosamine(2-) <-> Anteisoheptadecanoyllipoteichoic acid (n=24), linked, N-acetyl-D-glucosamine + 24 H+ + 24 UDP  (cytosol)
   Genes: SA28_RS22935

18. isotetradecanoyl-lipoteichoic acid synthesis (n=24), linked, N-acetylglucosamine substituted (TECA5SI14), EC 2.7.8.-
   Isotetradecanoyllipoteichoic acid (n=24), linked, unsubstituted + 24 UDP-N-acetyl-alpha-D-glucosamine(2-) <-> 24 H+ + Isotetradecanoyllipoteichoic acid (n=24), linked, N-acetyl-D-glucosamine + 24 UDP  (cytosol)
   Genes: SA28_RS22935

19. isopentadecanoyl-lipoteichoic acid synthesis (n=24), linked, N-acetylglucosamine substituted (TECA5SI15), EC 2.7.8.-
   Isopentadecanoyllipoteichoic acid (n=24), linked, unsubstituted + 24 UDP-N-acetyl-alpha-D-glucosamine(2-) <-> 24 H+ + Isopentadecanoyllipoteichoic acid (n=24), linked, N-acetyl-D-glucosamine + 24 UDP  (cytosol)
   Genes: SA28_RS22935

20. isohexadecanoyl-lipoteichoic acid synthesis (n=24), linked, N-acetylglucosamine substituted (TECA5SI16), EC 2.7.8.-
   Isohexadecanoyllipoteichoic acid (n=24), linked, unsubstituted + 24 UDP-N-acetyl-alpha-D-glucosamine(2-) <-> 24 H+ + Isohexadecanoyllipoteichoic acid (n=24), linked, N-acetyl-D-glucosamine + 24 UDP  (cytosol)
   Genes: SA28_RS22935

21. isoheptadecanoyl-lipoteichoic acid synthesis (n=24), linked, N-acetylglucosamine substituted (TECA5SI17), EC 2.7.8.-
   Isoheptadecanoyllipoteichoic acid (n=24), linked, unsubstituted + 24 UDP-N-acetyl-alpha-D-glucosamine(2-) <-> 24 H+ + Isoheptadecanoyllipoteichoic acid (n=24), linked, N-acetyl-D-glucosamine + 24 UDP  (cytosol)
   Genes: SA28_RS22935

22. UDP-N-acetylenolpyruvoylglucosamine reductase (UAPGR), EC 1.1.1.158
   H+ + NADPH + UDP-N-acetyl-3-O-(1-carboxyvinyl)-D-glucosamine -> NADP+ + UDP-N-acetylmuramate  (cytosol)
   Genes: WP_000149799.1 or SA28_RS17380

23. UDP-N-acetylmuramoyl-L-alanine synthetase (UAMAS), EC 6.3.2.8
   L-alanine + ATP + UDP-N-acetylmuramate -> ADP + H+ + phosphate + UDP-N-acetylmuramoyl-L-alanine  (cytosol)
   Genes: SA28_RS08125 or (WP_000919206.1 or WP_000167226.1)

24. UDP-N-acetylmuramoyl-L-alanyl-D-glutamate synthetase (UAMAGS), EC 6.3.2.9
   ATP + D-Glutamate + UDP-N-acetylmuramoyl-L-alanine -> ADP + H+ + phosphate + UDP-N-acetylmuramoyl-L-alanyl-D-glutamate  (cytosol)
   Genes: SA28_RS08110

25. UDP-N-acetylmuramoyl-L-alanyl-D-glutamate:L-lysine ligase (AMAGLL)
   ATP + L-lysine + UDP-N-acetylmuramoyl-L-alanyl-D-glutamate <-> ADP + H+ + phosphate + UDP-N-acetylmuramoyl-L-alanyl-alpha-D-glutamyl-L-lysine  (cytosol)
   Genes: WP_006493293.1 or SA28_RS07100

26. UDP-N-acetylmuramoyl-L-alanyl-D-glutamyl-meso-2,6-diaminopimelate synthetase (UAAGDS), EC 6.3.2.13
   meso-2,6-Diaminoheptanedioate + ATP + UDP-N-acetylmuramoyl-L-alanyl-D-glutamate -> ADP + H+ + phosphate + UDP-N-acetylmuramoyl-L-alanyl-D-gamma-glutamyl-meso-2,6-diaminopimelate  (cytosol)
   Genes: SA28_RS08095

27. UDP-N-acetylmuramoyl-L-alanyl-D-glutamyl-meso-2,6-diaminopimeloyl-D-alanyl-D-alanine synthetase (UGMDDS), EC 6.3.2.15
   D-Alanyl-D-alanine + ATP + UDP-N-acetylmuramoyl-L-alanyl-D-gamma-glutamyl-meso-2,6-diaminopimelate -> ADP + H+ + phosphate + UDP-N-acetylmuramoyl-L-alanyl-D-glutamyl-meso-2,6-diaminopimeloyl-D-alanyl-D-alanine  (cytosol)

28. phospho-N-acetylmuramoyl-pentapeptide-transferase (meso-2,6-diaminopimelate) (PAPPT3), EC 2.7.8.13
   Undecaprenyl phosphate + UDP-N-acetylmuramoyl-L-alanyl-D-glutamyl-meso-2,6-diaminopimeloyl-D-alanyl-D-alanine -> Undecaprenyl-diphospho-N-acetylmuramoyl-L-alanyl-D-glutamyl-meso-2,6-diaminopimeloyl-D-alanyl-D-alanine + UMP  (cytosol)
   Genes: SA28_RS08105 or WP_000964138.1

29. UDP-N-acetylglucosamine-N-acetylmuramyl-(pentapeptide)pyrophosphoryl-undecaprenol N-acetylglucosamine transferase (UAGPT3), EC 2.4.1.227
   UDP-N-acetyl-alpha-D-glucosamine(2-) + Undecaprenyl-diphospho-N-acetylmuramoyl-L-alanyl-D-glutamyl-meso-2,6-diaminopimeloyl-D-alanyl-D-alanine -> H+ + Undecaprenyl-diphospho-N-acetylmuramoyl-(N-acetylglucosamine)-L-ala-D-glu-meso-2,6-diaminopimeloyl-D-ala-D-ala + UDP  (cytosol)
   Genes: WP_000016613.1 or SA28_RS08120

30. glutamine synthetase (uaagmda) (GLNSP3), EC 6.3.1.2
   ATP + Ammonium + Undecaprenyl-diphospho-N-acetylmuramoyl-(N-acetylglucosamine)-L-ala-D-glu-meso-2,6-diaminopimeloyl-D-ala-D-ala -> ADP + H+ + phosphate + Undecaprenyl-diphospho-N-acetylmuramoyl-(N-acetylglucosamine)-L-alanyl-D-glutaminyl-meso-2,6-diaminopimeloyl-D-alanyl-D-alanine  (cytosol)
   Genes: SA28_RS19490

31. Peptidoglycan subunit synthesis (PEPGLY)
   Peptidoglycan polymer (n-1 subunits) + H+ + Undecaprenyl-diphospho-N-acetylmuramoyl-(N-acetylglucosamine)-L-ala-D-glu-meso-2,6-diaminopimeloyl-D-ala-D-ala -> Peptidoglycan polymer (n subunits) + CO2 + Undecaprenyl diphosphate  (cytosol)
   Genes: SA28_RS28125 or SA28_RS24620

32. undecaprenyl-diphosphatase (UDCPDP), EC 3.6.1.27
   H2O + Undecaprenyl diphosphate -> H+ + phosphate + Undecaprenyl phosphate  (cytosol)
   Genes: WP_001747665.1 or SA28_RS10015 or WP_001281933.1

33. UDP-N-acetylglucosamine:undecaprenylphosphate N-acetylglucosamine -1-phosphate transferase (ACGAMT), EC 2.7.8.33
   UDP-N-acetyl-alpha-D-glucosamine(2-) + Undecaprenyl phosphate -> UMP + Undecaprenyl diphospho N-acetyl-glucosamine  (cytosol)
   Genes: SA28_RS22935

34. phospho-N-acetylmuramoyl-pentapeptide-transferase (gamma-glutamate) (PAPPT2), EC 2.7.8.13
   UDP-N-acetylmuramoyl-L-alanyl-gamma-D-glutamyl-L-lysyl-D-alanyl-D-alanine + Undecaprenyl phosphate -> Undecaprenyl-diphospho-N-acetylmuramoyl-L-alanyl-gamma-D-glutamyl-L-lysyl-D-alanyl-D-alanine + UMP  (cytosol)
   Genes: WP_000964138.1 or SA28_RS08105

35. UDP-N-acetylglucosamine-N-acetylmuramyl-(pentapeptide)pyrophosphoryl-undecaprenol N-acetylglucosamine transferase (UAGPT2), EC 2.4.1.227
   Undecaprenyl-diphospho-N-acetylmuramoyl-L-alanyl-gamma-D-glutamyl-L-lysyl-D-alanyl-D-alanine + UDP-N-acetyl-alpha-D-glucosamine(2-) -> H+ + Undecaprenyl-diphospho-N-acetylmuramoyl-(N-acetylglucosamine)-L-alanyl-gamma-D-glutamyl-L-lysyl-D-alanyl-D-alanine + UDP  (cytosol)
   Genes: SA28_RS08120 or WP_000016613.1

36. glutamine synthetase (uaaGgla) (GLNSP2), EC 6.3.1.2
   ATP + Ammonium + Undecaprenyl-diphospho-N-acetylmuramoyl-(N-acetylglucosamine)-L-alanyl-gamma-D-glutamyl-L-lysyl-D-alanyl-D-alanine -> ADP + H+ + phosphate + Undecaprenyl-diphospho-N-acetylmuramoyl-(N-acetylglucosamine)-L-alanyl-D-isoglutaminyl-L-lysyl-D-alanyl-D-alanine  (cytosol)
   Genes: SA28_RS19490

37. Undecaprenyl diphosphate synthase (UDCPDPS), EC 2.5.1.31
   Farnesyl diphosphate + 8 Isopentenyl diphosphate -> 8 Diphosphate + Undecaprenyl diphosphate  (cytosol)
   Genes: SA28_RS26760

38. URFGTT, EC 2.1.1.-
   2-Octaprenyl-6-methoxy-1,4-benzoquinone + S-Adenosyl-L-methionine -> 2-Octaprenyl-3-methyl-6-methoxy-1,4-benzoquinone + S-Adenosyl-L-homocysteine + H+  (cytosol)
   Genes: 1265615.3.3620_13.peg

Genes: SA28_RS22935, WP_006493293.1, SA28_RS07100, WP_000964138.1, SA28_RS08105, SA28_RS24940, WP_000769990.1, WP_000372344.1, SA28_RS24935, WP_000423763.1, SA28_RS16235, SA28_RS17540, SA28_RS17225, 1265615.3.3665_5_4.peg, SA28_RS19490, SA28_RS12730, WP_001272784.1, SA28_RS16435, SA28_RS10025, SA28_RS28125, SA28_RS24620, 1265615.3.768_3.peg, SA28_RS22965, SA28_RS22970, WP_001747576.1, SA28_RS16880, SA28_RS08095, SA28_RS08120, WP_000016613.1, SA28_RS08110, SA28_RS08125, WP_000919206.1, WP_000167226.1, WP_000149799.1, SA28_RS17380, WP_001747665.1, SA28_RS10015, WP_001281933.1, SA28_RS26760, 1265615.3.3620_13.peg